Lysine degradation in Cystobacter fuscus
Subsystem of Cystobacter fuscus strain DSM 52655 (danielriosgarza/state_of_the_art_gapfilling), a genome-scale metabolic model of Cystobacter fuscus. It holds 3 reactions and 7 genes.
The model file names no subsystems; reactions are grouped by the subsystem or pathway that their identifiers have in BiGG, VMH, KEGG or MetaCyc, so a group may be only a fragment of its pathway.

reaction | equation | compartment | EC | gene rule | PMID
6-Amino-2-oxohexanoate cyclation | 2-Oxo-6-aminocaproate -> H2O + H+ + delta1-Piperideine-2-carboxylate | cytosol | - | - | -
L-Lysine 2,3-aminomutase | L-Lysine <-> L-beta-Lysine | cytosol | 5.4.3.2 | 43_._3_._peg_._6534 or 43_._3_._peg_._6535 | -
Butanoyl-CoA:(acceptor) 2,3-oxidoreductase | NADH + H+ + Crotonyl-CoA -> NAD + Butyryl-CoA | cytosol | 1.3.1.44, 1.3.8.1 | 43_._3_._peg_._1166 or 43_._3_._peg_._5365 or 43_._3_._peg_._8779 or 43_._3_._peg_._5367 or 43_._3_._peg_._1165 | -